Glycine and Serine Metabolism in an organism or community that the file does not name
Subsystem of iSF1195 (SBRG/bigg_models), a genome-scale metabolic model of an organism or community that the file does not name. It holds 14 reactions and 14 genes.

reaction | equation | compartment | EC | gene rule | PMID
D-serine dehydrogenase | D-Serine + NADP+ <-> NADPH + 2-Aminomalonate semialdehyde + H+ | cytosol | - | SF1556 | -
L-serine dehydrogenase | NADP+ + L-Serine <-> NADPH + 2-Aminomalonate semialdehyde + H+ | cytosol | 1.1.1.276 | SF1556 | -
Glycerate kinase | (R)-Glycerate + ATP -> H+ + D-Glycerate 2-phosphate + ADP | cytosol | 2.7.1.165, 2.7.1.31 | SF3161 | -
N-methyltryptophan oxidase | N-Methyltryptophan + H2O + O2 -> Formaldehyde + L-Tryptophan + Hydrogen peroxide | cytosol | 1.5.3.2 | SF1066 | -
Phosphoglycerate dehydrogenase | 3-Phospho-D-glycerate + NAD+ -> NADH + 3-Phosphohydroxypyruvate + H+ | cytosol | 1.1.1.95 | SF2898 | -
Phosphoserine transaminase | L-Glutamate + 3-Phosphohydroxypyruvate -> 2-Oxoglutarate + O-Phospho-L-serine | cytosol | 2.6.1.52 | SF0902 | -
Phosphoserine phosphatase (L-serine) | O-Phospho-L-serine + H2O -> L-Serine + Phosphate | cytosol | 3.1.3.3 | SF4420 | -
Glycine hydroxymethyltransferase, reversible | 5,6,7,8-Tetrahydrofolate + L-Serine <-> Glycine + 5,10-Methylenetetrahydrofolate + H2O | cytosol | 2.1.2.1 | SF2598 | -
Glycine C-acetyltransferase | Glycine + Acetyl-CoA <-> CoA + L-2-Amino-3-oxobutanoate | cytosol | 2.3.1.29, 2.3.1.37 | SF3657 | -
L-serine deaminase | L-Serine -> Ammonium + Pyruvate | cytosol | 4.3.1.15, 4.3.1.17, 4.3.1.19 | SF2811 or SF1414 or SF1414 or SF3754 | -
Phospho-L-serine phosphatase (periplasmic) | H2O + O-Phospho-L-serine -> Phosphate + L-Serine | periplasm | 3.1.3.3 | SF4149 | -
Sarcosine oxidase | H2O + Sarcosine + O2 -> Glycine + Formaldehyde + Hydrogen peroxide | cytosol | 1.5.3.1 | SF1066 | -
D-serine deaminase | D-Serine -> Ammonium + Pyruvate | cytosol | 4.3.1.18 | SF2433 | -
L-threonine dehydrogenase | NAD+ + L-Threonine -> NADH + L-2-Amino-3-oxobutanoate + H+ | cytosol | 1.1.1.103 | SF3656 | -